EMBL GEMs Noviherbaspirillum massiliense JC206: Central Metabolism
Organism: Noviherbaspirillum massiliense JC206
3 reactions and 5 genes.
The model file names no subsystems; reactions are grouped by the subsystem or pathway that their identifiers have in BiGG, VMH, KEGG or MetaCyc, so a group may be only a fragment of its pathway.

- Flavin adenine dinucleotide oxidized + Glycerol 3-phosphate => Dihydroxyacetone phosphate + Flavin adenine dinucleotide reduced in the cytosol. Glycerol-3-phosphate dehydrogenase (FAD) (EC 1.1.99.5), encoded by WP_019139927.1 or WP_019142245.1.
- Myo-Inositol + Nicotinamide adenine dinucleotide => H+ + Nicotinamide adenine dinucleotide - reduced + 2-Inosose in the cytosol. Inositol 2-dehydrogenase (EC 1.1.1.18), encoded by WP_019143177.1.
- Acetoacetate + Succinyl-CoA => Acetoacetyl-CoA + Succinate in the cytosol. 3-oxoacid CoA-transferase (Succinyl-CoA: acetoacetate) (EC 2.8.3.5), encoded by WP_019141333.1 or (WP_019141333.1 and WP_019141334.1).